A KEGG organism pathway
Organism: Elizabethkingia sp. JS20170427COW (Prokaryotes > Bacteria > Bacteroidota > Elizabethkingia)
The steps and any description are KEGG's general ones. This genome's genes are matched to them by orthology.

## Interactions and regulation (reference wiring, genes placed by orthology)
  Key: -> activation, -| inhibition, => induced expression, =| repressed expression, --- binding, -+- dissociation, ..> indirect effect, -/- lost interaction, ... state change.
  FGE20_07540 [acrA]/FGE20_08495 [acrA]/FGE20_11685 [acrA] --- FGE20_04825 [tolC] group (FGE20_04825 [tolC], FGE20_05370 [tolC], FGE20_06095 [tolC], FGE20_07535 [tolC])
  lpxA -> KDO2-lipid A

## Genes
  FGE20_09345: META domain-containing protein [K06079]
  FGE20_03900: N-acetylmuramoyl-L-alanine amidase [K01448; EC 3.5.1.28]
  FGE20_03830: PDZ domain-containing protein [K04771; EC 3.4.21.107]
  FGE20_11425: peptidylprolyl isomerase [K03767; EC 5.2.1.8]
  FGE20_07540: efflux RND transporter periplasmic adaptor subunit [K03585]
  FGE20_08495: efflux RND transporter periplasmic adaptor subunit [K03585]
  FGE20_11685: efflux RND transporter periplasmic adaptor subunit [K03585]
  FGE20_04825: TolC family protein [K12340]
  FGE20_05370: TolC family protein [K12340]
  FGE20_06095: TolC family protein [K12340]
  FGE20_07535: TolC family protein [K12340]
  lpxA (FGE20_00275): acyl-ACP--UDP-N-acetylglucosamine O-acyltransferase [K00677; EC 2.3.1.129]

Name of this pathway: Cationic antimicrobial peptide (CAMP) resistance - Elizabethkingia sp. JS20170427COW
KEGG pathway elt01503
Class: Human Diseases > Drug resistance: antimicrobial

Cationic antimicrobial peptides (CAMPs) play an important role in host defense against microbial infection and are key components of the innate immune response. These are found among all classes of life ranging from prokaryotes to humans. In addition to the natural peptides, thousands of synthetic variants have been produced. CAMPs weaken the integrity of the bacterial inner and outer membranes and subsequently kill bacterial cells. On the other hand, bacteria have developed a number of mechanisms against CAMPs. These resistance mechanisms include decreased affinity to CAMPs by substitution of anionic cell surface constituents with cationic molecules; biosynthesis and crosslinking of cell envelope components; external trapping mechanisms that bind or neutralize the CAMPs by direct secretion of proteins, or the release of CAMPs binding molecules from the host cell surface; membrane efflux pumps; and production of peptidases.
